Thiamine metabolism in Saccharomyces cerevisiae S288C
Subsystem of The Consensus Genome-Scale Metabolic Model of Yeast (hongzhonglu/digital_cell_course), a genome-scale metabolic model of Saccharomyces cerevisiae S288C. It holds 10 reactions and 7 genes.

- 5'-phosphoribosyl-5-aminoimidazole → 4-amino-5-hydroxymethyl-2-methylpyrimidine + glycolaldehyde + H+ + phosphate in the cytoplasm. 4-amino-5-hydroxymethyl-2-methylpyrimidine synthetase, encoded by THI5 [YFL058W]. model.S(601,2491) curated (PR #222)
- 4-amino-5-hydroxymethyl-2-methylpyrimidine + ATP → 4-amino-2-methyl-5-phosphomethylpyrimidine + ADP + H+ in the cytoplasm. hydroxymethylpyrimidine kinase (ATP) (EC 2.7.1.49, 2.7.4.7), encoded by THI20 [YOL055C] or THI21 [YPL258C] or THI22 [YPR121W].
- 4-amino-2-methyl-5-phosphomethylpyrimidine + ATP → 4-amino-2-methyl-5-diphosphomethylpyrimidine + ADP in the cytoplasm. phosphomethylpyrimidine kinase (EC 2.7.1.49, 2.7.4.7), encoded by THI20 [YOL055C] or THI21 [YPL258C] or THI22 [YPR121W]. PMID 10383756.
- 4-amino-2-methyl-5-diphosphomethylpyrimidine + 4-methyl-5-(2-phosphonooxyethyl)thiazole + H+ → diphosphate + TMP in the cytoplasm. thiamine-phosphate diphosphorylase (EC 2.5.1.3, 2.7.1.50), encoded by THI6 [YPL214C].
- ATP + TMP → ADP + TDP in the cytoplasm. thiamine-phosphate kinase, no gene assigned.
- H2O + thiamine → 4-amino-5-hydroxymethyl-2-methylpyrimidine + 5-(2-hydroxyethyl)-4-methylthiazole + H+ in the cytoplasm. thiaminase, no gene assigned.
- H+ + L-cysteine + L-glycine + O-acetyl-L-homoserine + ribose-5-phosphate → 4-methyl-5-(2-phosphonooxyethyl)thiazole + acetate + ammonium + carbon dioxide + gamma-aminobutyrate + 3 H2O + pyruvate in the cytoplasm. thiazole phosphate synthesis (ribose 5-phosphate), no gene assigned.
- D-xylulose 5-phosphate + H+ + L-cysteine + L-glycine + O-acetyl-L-homoserine → 4-methyl-5-(2-phosphonooxyethyl)thiazole + acetate + ammonium + carbon dioxide + gamma-aminobutyrate + 3 H2O + pyruvate in the cytoplasm. thiazole phosphate synthesis (xylulose 5-phosphate), no gene assigned.
- (sulfur carrier)-H + L-cysteine ⇌ L-alanine + (sulfur carrier)-SH in the mitochondrion. L-cysteine:sulfur-acceptor sulfurtransferase (EC 2.8.1.7), encoded by NFS1 [YCL017C]. added after new annotation (PR #142)
- farnesyl diphosphate + H2O → diphosphate + farnesol in the cytoplasm. farnesyl diphosphatase (EC 3.1.7.6), encoded by PHO8 [YDR481C]. New rxns from databases curation (PR #304)

Genes: THI20, THI21, THI22, THI6, THI5, NFS1, PHO8